Cardiolipin Biosynthesis CL(i-13:0/a-17:0/18:2(9Z,11Z)/24:0) (SMP0420536)

Organism: Mus musculus
Category: Metabolite Pathway / Metabolic

Description:
Cardiolipin (CL) is an important component of the inner mitochondrial membrane where it constitutes about 20% of the total lipid composition. It is essential for the optimal function of numerous enzymes that are involved in mitochondrial energy metabolism (Wikipedia). Cardiolipin biosynthesis occurs mainly in the mitochondria, but there also exists an alternative synthesis route for CDP-diacylglycerol that takes place in the endoplasmic reticulum. This second route may supplement this pathway. All membrane-localized enzymes are coloured dark green in the image. First, dihydroxyacetone phosphate (or glycerone phosphate) from glycolysis is used by the cytosolic enzyme glycerol-3-phosphate dehydrogenase [NAD(+)] to synthesize sn-glycerol 3-phosphate. Second, the mitochondrial outer membrane enzyme glycerol-3-phosphate acyltransferase esterifies an acyl-group to the sn-1 position of sn-glycerol 3-phosphate to form 1-acyl-sn-glycerol 3-phosphate (lysophosphatidic acid or LPA). Third, the enzyme 1-acyl-sn-glycerol-3-phosphate acyltransferase converts LPA into phosphatidic acid (PA or 1,2-diacyl-sn-glycerol 3-phosphate) by esterifying an acyl-group to the sn-2 position of the glycerol backbone. PA is then transferred to the inner mitochondrial membrane to continue cardiolipin synthesis. Fourth, magnesium-dependent phosphatidate cytidylyltransferase catalyzes the conversion of PA into CDP-diacylglycerol. Fifth, CDP-diacylglycerol--glycerol-3-phosphate 3-phosphatidyltransferase synthesizes phosphatidylglycerophosphate (PGP). Sixth, phosphatidylglycerophosphatase and protein-tyrosine phosphatase dephosphorylates PGP to form phosphatidylglycerol (PG). Last, cardiolipin synthase catalyzes the synthesis of cardiolipin by transferring a phosphatidyl group from a second CDP-diacylglycerol to PG. It requires a divalent metal cation cofactor.

Proteins:
Glycerol-3-phosphate dehydrogenase [NAD(+)], cytoplasmic (Gpd1, P13707); Glycerol-3-phosphate dehydrogenase [NAD(+)], cytoplasmic (Gpd1, Q5DTS5); 1-Acyl-sn-glycerol-3-phosphate acyltransferase epsilon (Agpat5, Q9D1E8); 1-acyl-sn-glycerol-3-phosphate acyltransferase epsilon (Agpat5, Q8CGN6); Phosphatidate cytidylyltransferase 2 (Cds2, Q99L43); Phosphatidate cytidylyltransferase 2 (Cds2, Q6NSU1); CDP-diacylglycerol--glycerol-3-phosphate 3-phosphatidyltransferase, mitochondrial (Pgs1, Q8BHF7); CDP-diacylglycerol--glycerol-3-phosphate 3-phosphatidyltransferase, mitochondrial (Pgs1, Q8R4R7); Phosphatidylglycerophosphatase and protein-tyrosine phosphatase 1 (Ptpmt1, Q66GT5); Phosphatidylglycerophosphatase and protein-tyrosine phosphatase 1 (Ptpmt1, Q9D622); Glycerol-3-phosphate acyltransferase; Cardiolipin synthase

Genes in the diagram:
Gpam, Crls1

Metabolites:
Anteisoheptadecanoyl-CoA; CDP-DG(i-13:0/a-17:0); Coenzyme A; Cytidine monophosphate; Cytidine triphosphate; Dihydroxyacetone phosphate; Glycerol 3-phosphate; Hydrogen Ion; Isotridecanoyl-CoA; LysoPA(i-13:0/0:0); NAD; NADH; PA(i-13:0/a-17:0); PG(16:0/16:0); PGP(i-13:0/a-17:0); Phosphate; Pyrophosphate; Water

Reactions among these elements:
1. Dihydroxyacetone phosphate + NADH => Glycerol 3-phosphate + NAD; catalysed by Glycerol-3-phosphate dehydrogenase [NAD(+)], cytoplasmic (Gpd1)
2. Isotridecanoyl-CoA + Glycerol 3-phosphate => Coenzyme A + LysoPA(i-13:0/0:0); catalysed by Glycerol-3-phosphate acyltransferase
3. LysoPA(i-13:0/0:0) + Anteisoheptadecanoyl-CoA => PA(i-13:0/a-17:0) + Coenzyme A; catalysed by 1-Acyl-sn-glycerol-3-phosphate acyltransferase epsilon
4. Cytidine triphosphate + PA(i-13:0/a-17:0) => Pyrophosphate + CDP-DG(i-13:0/a-17:0); catalysed by Phosphatidate cytidylyltransferase 2
5. CDP-DG(i-13:0/a-17:0) + Glycerol 3-phosphate => PGP(i-13:0/a-17:0) + Cytidine monophosphate; catalysed by CDP-diacylglycerol--glycerol-3-phosphate 3-phosphatidyltransferase, mitochondrial

References:
PMID 3027100, PMID 3755721, PMID 3015943, PMID 1721057, PMID 16682971, PMID 16141072